BiGGr 562_47724: Reactions with no subsystem (part 3 of 4)
Organism: Escherichia coli (genome 562.47724)
579 reactions and 255 genes.

282. Rhamanosyl-N-acetylglucosamyl-undecaprenyl diphosphate O-acetyltransferase (LPS O16 antigen biosynthesis)
   acetyl-CoA(4-) + Rhamanosyl-N-acetylglucosamyl-undecaprenyl diphosphate → O-acetyl-rhamanosyl-N-acetylglucosamyl-undecaprenyl diphosphate + coenzyme A(4-)  (cytosol)
   Genes: GAP

283. Glucosyltransferase I (LPS O16 antigen biosynthesis)
   O-acetyl-rhamanosyl-N-acetylglucosamyl-undecaprenyl diphosphate + UDP-alpha-D-glucose(2-) → Glucosyl-O-acetyl-rhamanosyl-N-acetylglucosamyl-undecaprenyl diphosphate + hydron + UDP(3-)  (cytosol)
   Genes: GAP

284. Galactofuranosyltransferase (LPS O16 antigen biosynthesis)
   Glucosyl-O-acetyl-rhamanosyl-N-acetylglucosamyl-undecaprenyl diphosphate + UDP-alpha-D-galactofuranose(2-) → Galactofuranosyl-glucosyl-O-acetyl-rhamanosyl-N-acetylglucosamyl-undecaprenyl diphosphate + hydron + UDP(3-)  (cytosol)
   Genes: GAP

285. Glucosyltransferase II (LPS O16 antigen biosynthesis)
   Galactofuranosyl-glucosyl-O-acetyl-rhamanosyl-N-acetylglucosamyl-undecaprenyl diphosphate + UDP-alpha-D-glucose(2-) → hydron + O16 antigen undecaprenyl diphosphate + UDP(3-)  (cytosol)

286. Poly-?-1,6-N-acetyl-D-glucosamine synthase
   Poly-?-1,6-N-acetyl-D-glucosamine + UDP(3-) ⇌ UDP-N-acetyl-alpha-D-glucosamine(2-)  (cytosol)
   Genes: AGOBELDC_00163 and AGOBELDC_00164

287. Acylphosphatase (C14:0)
   H2O + Tetradecanoyl-phosphate (n-C14:0) → 2 hydron + phosphate + tetradecanoate  (cytosol)
   Genes: AGOBELDC_00119

288. 2-acyl-glycerophospho-ethanolamine acyltransferase (n-C14:0)
   PE(0:0/14:0) + ATP(4-) + tetradecanoate → adenosine 5'-monophosphate(2-) + Phosphatidylethanolamine (ditetradecanoyl, n-C14:0) + diphosphate(3-)  (cytosol)
   Genes: AGOBELDC_02048

289. 2-acyl-glycerophospho-glycerol acyltransferase (n-C14:0)
   2-Acyl-sn-glycero-3-phosphoglycerol (n-C14:0) + ATP(4-) + tetradecanoate → adenosine 5'-monophosphate(2-) + Phosphatidylglycerol (ditetradecanoyl, n-C14:0) + diphosphate(3-)  (cytosol)
   Genes: AGOBELDC_02048

290. Lysophospholipase L2 (acyltransferase, 2-acyl-glycerophosphoglycerol, n-C14:0)
   2-Acyl-sn-glycero-3-phosphoglycerol (n-C14:0) + Phosphatidylglycerol (ditetradecanoyl, n-C14:0) → Acyl phosphatidylglycerol (n-C14:0) + sn-glycero-3-phosphoglycerol(1-)  (cytosol)
   Genes: AGOBELDC_03062

291. Lysophospholipase L2 (acyltransferase, 2-acyl-glycerophosphoethanolamine, n-C14:0)
   PE(0:0/14:0) + Phosphatidylglycerol (ditetradecanoyl, n-C14:0) → Acyl phosphatidylglycerol (n-C14:0) + glycerophosphatidylethanolamine  (cytosol)
   Genes: AGOBELDC_03062

292. SUF Cysteine desulfuration
   L-cysteine zwitterion + SufSE sulfur acceptor complex → L-alanine + SufSE with bound sulfur  (cytosol)
   Genes: AGOBELDC_00785 and AGOBELDC_00784

293. Ferrichrome reductase
   FADH2(2-) + 2 Ferrichrome → FAD + 2 iron(2+) + 2 Ferrichrome minus Fe(III) + 2 hydron  (cytosol)

294. Aerobactin reductase
   2 Aerobactin + FADH2(2-) → 2 aerobactinate(3-) + FAD + 2 iron(2+) + 2 hydron  (cytosol)

295. Ferroxamine reductase
   FADH2(2-) + 2 Generic ferrioxamine-Fe-III → FAD + 2 iron(2+) + 2 Ferroxamine minus Fe(3) + 2 hydron  (cytosol)
   Genes: AGOBELDC_03722

296. Fe(III)hydroxamate reductase
   FADH2(2-) + 2 Fe(III)hydroxamate → FAD + 2 iron(2+) + 2 Fe(III)hydoxamate, unloaded + 2 hydron  (cytosol)

297. Coprogen(Fe(III)) reductase
   2 Coprogen + FADH2(2-) → 2 Coprogen unloaded (no Fe(III)) + FAD + 2 iron(2+) + 2 hydron  (cytosol)

298. Acyl-CoA dehydrogenase (hexadecanoyl-CoA)
   FAD + palmitoyl-CoA(4-) ⇌ FADH2(2-) + (E)-hexadec-2-enoyl-CoA(4-)  (cytosol)
   Genes: AGOBELDC_03989

299. Acyl-CoA dehydrogenase (octadecanoyl-CoA)
   FAD + stearoyl-CoA(4-) ⇌ FADH2(2-) + trans-2-octadecenoyl-CoA(4-)  (cytosol)
   Genes: AGOBELDC_03989

300. Acyl-CoA dehydrogenase (dodecanoyl-CoA)
   lauroyl-CoA(4-) + FAD ⇌ trans-dodec-2-enoyl-CoA(4-) + FADH2(2-)  (cytosol)
   Genes: AGOBELDC_03989

301. Acyl-CoA dehydrogenase (octanoyl-CoA)
   FAD + octanoyl-CoA(4-) ⇌ FADH2(2-) + trans-oct-2-enoyl-CoA(4-)  (cytosol)
   Genes: AGOBELDC_03989

302. Acyl-CoA dehydrogenase (hexanoyl-CoA)
   FAD + hexanoyl-CoA(4-) ⇌ FADH2(2-) + trans-hex-2-enoyl-CoA(4-)  (cytosol)
   Genes: AGOBELDC_03989

303. Acyl-CoA dehydrogenase (decanoyl-CoA)
   decanoyl-CoA(4-) + FAD ⇌ trans-dec-2-enoyl-CoA(4-) + FADH2(2-)  (cytosol)
   Genes: AGOBELDC_03989

304. Acyl-CoA dehydrogenase (tetradecanoyl-CoA)
   FAD + myristoyl-CoA(4-) ⇌ FADH2(2-) + trans-tetradec-2-enoyl-CoA(4-)  (cytosol)
   Genes: AGOBELDC_03989

305. Acyl-CoA dehydrogenase (butanoyl-CoA)
   crotonoyl-CoA(4-) + FADH2(2-) → butyryl-CoA(4-) + FAD  (cytosol)
   Genes: AGOBELDC_00800

306. Acyl-CoA dehydrogenase (butanoyl-CoA)
   butyryl-CoA(4-) + FAD → crotonoyl-CoA(4-) + FADH2(2-)  (cytosol)
   Genes: AGOBELDC_03989

307. Acylphosphatase (C18:0)
   H2O + Octadecanoyl-phosphate (n-C18:0) → 2 hydron + octadecanoate + phosphate  (cytosol)
   Genes: AGOBELDC_00119

308. 2-acyl-glycerophospho-glycerol acyltransferase (n-C18:0)
   2-Acyl-sn-glycero-3-phosphoglycerol (n-C18:0) + ATP(4-) + octadecanoate → adenosine 5'-monophosphate(2-) + Phosphatidylglycerol (dioctadecanoyl, n-C18:0) + diphosphate(3-)  (cytosol)
   Genes: AGOBELDC_02048

309. Phosphatidylglycerol synthase (n-C14:1)
   CDP-1,2-ditetradec-7-enoylglycerol + sn-glycerol 3-phosphate(2-) → cytidine 5'-monophosphate(2-) + hydron + Phosphatidylglycerophosphate (ditetradec-7-enoyl, n-C14:1)  (cytosol)
   Genes: AGOBELDC_01065

310. Phosphatidylglycerol phosphate phosphatase (n-C14:1)
   H2O + Phosphatidylglycerophosphate (ditetradec-7-enoyl, n-C14:1) → Phosphatidylglycerol (ditetradec-7-enoyl, n-C14:1) + phosphate  (cytosol)
   Genes: AGOBELDC_04182 or AGOBELDC_00501

311. Phosphatidylserine syntase (n-C14:1)
   CDP-1,2-ditetradec-7-enoylglycerol + L-serine → cytidine 5'-monophosphate(2-) + hydron + Phosphatidylserine (ditetradec-7-enoyl, n-C14:1)  (cytosol)
   Genes: AGOBELDC_01795

312. Phosphatidylserine syntase (n-C18:0)
   CDP-1,2-dioctadecanoylglycerol + L-serine → cytidine 5'-monophosphate(2-) + hydron + Phosphatidylserine (dioctadecanoyl, n-C18:0)  (cytosol)
   Genes: AGOBELDC_01795

313. CDP-Diacylglycerol pyrophostatase (n-C18:0)
   CDP-1,2-dioctadecanoylglycerol + H2O → cytidine 5'-monophosphate(2-) + 2 hydron + 1,2-dioctadecanoyl-sn-glycerol 3-phosphate  (cytosol)
   Genes: AGOBELDC_03173

314. Phosphatidate phosphatase (n-C18:0)
   H2O + 1,2-dioctadecanoyl-sn-glycerol 3-phosphate → 1,2-dioctadecanoyl-sn-glycerol + phosphate  (cytosol)
   Genes: AGOBELDC_00501

315. Diacylglycerol kinase (n-C18:0)
   1,2-dioctadecanoyl-sn-glycerol + ATP(4-) → ADP(3-) + hydron + 1,2-dioctadecanoyl-sn-glycerol 3-phosphate  (cytosol)
   Genes: AGOBELDC_03307

316. CDP-Diacylglycerol pyrophostatase (n-C14:0)
   CDP-1,2-ditetradecanoylglycerol + H2O → cytidine 5'-monophosphate(2-) + 2 hydron + 1,2-dimyrsitoylphosphatidate(2-)  (cytosol)
   Genes: AGOBELDC_03173

317. Phosphatidylglycerol synthase (n-C14:0)
   CDP-1,2-ditetradecanoylglycerol + sn-glycerol 3-phosphate(2-) → cytidine 5'-monophosphate(2-) + hydron + Phosphatidylglycerophosphate (ditetradecanoyl, n-C14:0)  (cytosol)
   Genes: AGOBELDC_01065

318. Phosphatidylglycerol phosphate phosphatase (n-C14:0)
   H2O + Phosphatidylglycerophosphate (ditetradecanoyl, n-C14:0) → Phosphatidylglycerol (ditetradecanoyl, n-C14:0) + phosphate  (cytosol)
   Genes: AGOBELDC_04182 or AGOBELDC_00501

319. Lipid A disaccaride synthase
   lipid X(2-) + UDP-2,3-bis(3-hydroxytetradecanoyl)glucosamine → hydron + 2,3,2',3'-tetrakis(3-hydroxytetradecanoyl)-alpha-D-glucosaminyl-1,6-beta-D-glucosamine 1-phosphate(2-) + UDP(3-)  (cytosol)
   Genes: AGOBELDC_03951

320. 3-hydroxyacyl-[acyl-carrier-protein] dehydratase (n-C14:0)
   (R)-3-Hydroxytetradecanoyl-[acyl-carrier protein] → H2O + Trans-Tetradec-2-enoyl-[acyl-carrier protein]  (cytosol)
   Genes: AGOBELDC_00105 or AGOBELDC_03949

321. Phosphatidylglycerol synthase (n-C18:1)
   CDP-1,2-dioctadec-11-enoylglycerol + sn-glycerol 3-phosphate(2-) → cytidine 5'-monophosphate(2-) + hydron + Phosphatidylglycerophosphate (dioctadec-11-enoyl, n-C18:1)  (cytosol)
   Genes: AGOBELDC_01065

322. Phosphatidylglycerol phosphate phosphatase (n-C18:1)
   H2O + Phosphatidylglycerophosphate (dioctadec-11-enoyl, n-C18:1) → Phosphatidylglycerol (dioctadec-11-enoyl, n-C18:1) + phosphate  (cytosol)
   Genes: AGOBELDC_00501 or AGOBELDC_04182

323. Lysophospholipase L2 (acyltransferase, 2-acyl-glycerophosphoglycerol, n-C18:1)
   2-Acyl-sn-glycero-3-phosphoglycerol (n-C18:1) + Phosphatidylglycerol (dioctadec-11-enoyl, n-C18:1) → Acyl phosphatidylglycerol (n-C18:1) + sn-glycero-3-phosphoglycerol(1-)  (cytosol)
   Genes: AGOBELDC_03062

324. Lysophospholipase L2 (acyltransferase, 2-acyl-glycerophosphoethanolamine, n-C18:1)
   2-Acyl-sn-glycero-3-phosphoethanolamine (n-C18:1) + Phosphatidylglycerol (dioctadec-11-enoyl, n-C18:1) → Acyl phosphatidylglycerol (n-C18:1) + glycerophosphatidylethanolamine  (cytosol)
   Genes: AGOBELDC_03062

325. Cyclopropane fatty acid synthase (Phosphatidylglycerol, n-C18:0)
   2 (S)-S-adenosyl-L-methionine + Phosphatidylglycerol (dioctadec-11-enoyl, n-C18:1) → 2 S-adenosyl-L-homocysteine zwitterion + Cyclopropane phosphatidylglycerol (dioctadec-11,12-cyclo-anoyl, n-C18:0 cyclo) + 2 hydron  (cytosol)
   Genes: AGOBELDC_00766

326. Phosphatidylserine syntase (n-C18:1)
   CDP-1,2-dioctadec-11-enoylglycerol + L-serine → cytidine 5'-monophosphate(2-) + hydron + Phosphatidylserine (dioctadec-11-enoyl, n-C18:1)  (cytosol)
   Genes: AGOBELDC_01795

327. Ribonucleoside-diphosphate reductase (GDP) (glutaredoxin)
   GDP(3-) + Glutaredoxin (reduced) → dGDP(3-) + Glutaredoxin (oxidized) + H2O  (cytosol)
   Genes: (AGOBELDC_04594 and AGOBELDC_01847 and AGOBELDC_01848) or (AGOBELDC_01847 and AGOBELDC_01848 and AGOBELDC_00200) or (AGOBELDC_01847 and AGOBELDC_01848 and AGOBELDC_00758) or (AGOBELDC_01847 and AGOBELDC_01848 and AGOBELDC_02841)

328. Phosphatidylserine syntase (n-C16:1)
   CDP-1,2-dihexadec-9-enoylglycerol + L-serine → cytidine 5'-monophosphate(2-) + hydron + Phosphatidylserine (dihexadec-9-enoyl, n-C16:1)  (cytosol)
   Genes: AGOBELDC_01795

329. Phosphatidylglycerol synthase (n-C16:1)
   CDP-1,2-dihexadec-9-enoylglycerol + sn-glycerol 3-phosphate(2-) → cytidine 5'-monophosphate(2-) + hydron + Phosphatidylglycerophosphate (dihexadec-9-enoyl, n-C16:1)  (cytosol)
   Genes: AGOBELDC_01065

330. Phosphatidylglycerol phosphate phosphatase (n-C16:1)
   H2O + Phosphatidylglycerophosphate (dihexadec-9-enoyl, n-C16:1) → Phosphatidylglycerol (dihexadec-9-enoyl, n-C16:1) + phosphate  (cytosol)
   Genes: AGOBELDC_04182 or AGOBELDC_00501

331. FMNH2-dependent monooxygenase (butanesulfonate)
   butane-1-sulfonate + FMNH2(2-) + dioxygen → butanal + FMN + H2O + hydron + sulfite  (cytosol)
   Genes: AGOBELDC_00093

332. Fe(III)hydroxamate reductase
   2 Fe(III)hydroxamate + FMNH2(2-) → 2 iron(2+) + 2 Fe(III)hydoxamate, unloaded + FMN + 2 hydron  (cytosol)

333. FMNH2-dependent monooxygenase (sulfoacetate)
   FMNH2(2-) + dioxygen + sulfonatoacetate → FMN + glyoxylate + H2O + hydron + sulfite  (cytosol)
   Genes: AGOBELDC_00093

334. Ferrichrome reductase
   2 Ferrichrome + FMNH2(2-) → 2 iron(2+) + 2 Ferrichrome minus Fe(III) + FMN + 2 hydron  (cytosol)

335. Aerobactin reductase
   2 Aerobactin + FMNH2(2-) → 2 aerobactinate(3-) + 2 iron(2+) + FMN + 2 hydron  (cytosol)

336. Ferroxamine reductase
   2 Generic ferrioxamine-Fe-III + FMNH2(2-) → 2 iron(2+) + 2 Ferroxamine minus Fe(3) + FMN + 2 hydron  (cytosol)
   Genes: AGOBELDC_03722

337. Fe-enterobactin reduction (Fe(III)-unloading)
   2 Fe-enterobactin + FMNH2(2-) → 2 enterobactin + 2 iron(2+) + FMN + 2 hydron  (cytosol)

338. FMNH2-dependent monooxygenase (methanesulfonate)
   FMNH2(2-) + methanesulfonate + dioxygen → formaldehyde + FMN + H2O + hydron + sulfite  (cytosol)
   Genes: AGOBELDC_00093

339. Coprogen(Fe(III)) reductase
   2 Coprogen + FMNH2(2-) → 2 Coprogen unloaded (no Fe(III)) + 2 iron(2+) + FMN + 2 hydron  (cytosol)

340. Dihydroneopterin aldolase reversible
   Dihydroneopterin ⇌ 2-amino-6-(hydroxymethyl)-7,8-dihydropteridin-4-ol + (Z)-1,2-ethenediol  (cytosol)
   Genes: AGOBELDC_02288

341. CDP-Diacylglycerol pyrophostatase (n-C12:0)
   CDP-1,2-didodecanoylglycerol + H2O → cytidine 5'-monophosphate(2-) + 2 hydron + 1,2-didodecanoyl-sn-glycerol 3-phosphate  (cytosol)
   Genes: AGOBELDC_03173

342. Phosphatidylserine syntase (n-C12:0)
   CDP-1,2-didodecanoylglycerol + L-serine → cytidine 5'-monophosphate(2-) + hydron + Phosphatidylserine (didodecanoyl, n-C12:0)  (cytosol)
   Genes: AGOBELDC_01795

343. Acyl-phosphate:glycerol-3-phosphate acyltransferase (C18:1)
   sn-glycerol 3-phosphate(2-) + Octadecanoyl-phosphate (n-C18:1) → 1-octadec-11-enoyl-sn-glycerol 3-phosphate + hydron + phosphate  (cytosol)
   Genes: AGOBELDC_02289

344. Acylphosphatase (C18:1)
   H2O + Octadecanoyl-phosphate (n-C18:1) → 2 hydron + oleate + phosphate  (cytosol)
   Genes: AGOBELDC_00119

345. 2-acyl-glycerophospho-glycerol acyltransferase (n-C18:1)
   2-Acyl-sn-glycero-3-phosphoglycerol (n-C18:1) + ATP(4-) + oleate → adenosine 5'-monophosphate(2-) + Phosphatidylglycerol (dioctadec-11-enoyl, n-C18:1) + diphosphate(3-)  (cytosol)
   Genes: AGOBELDC_02048

346. 2-acyl-glycerophospho-ethanolamine acyltransferase (n-C18:1)
   2-Acyl-sn-glycero-3-phosphoethanolamine (n-C18:1) + ATP(4-) + oleate → adenosine 5'-monophosphate(2-) + Phosphatidylethanolamine (dioctadec-11-enoyl, n-C18:1) + diphosphate(3-)  (cytosol)
   Genes: AGOBELDC_02048

347. L-methionine-S-oxide reductase
   L-methionine (S)-S-oxide + Reduced thioredoxin → H2O + L-methionine + Oxidized thioredoxin  (cytosol)
   Genes: (AGOBELDC_01792 and AGOBELDC_03525) or (AGOBELDC_03015 and AGOBELDC_03525) or (AGOBELDC_02782 and AGOBELDC_01792) or (AGOBELDC_02782 and AGOBELDC_03015)

348. L-methionine-R-sulfoxide reductase
   L-methionine (R)-S-oxide + Reduced thioredoxin → H2O + L-methionine + Oxidized thioredoxin  (cytosol)
   Genes: (AGOBELDC_01792 and AGOBELDC_00881) or (AGOBELDC_03015 and AGOBELDC_00881) or (AGOBELDC_00928 and AGOBELDC_03015) or (AGOBELDC_00928 and AGOBELDC_01792)

349. Ribonucleoside-diphosphate reductase (GDP)
   GDP(3-) + Reduced thioredoxin → dGDP(3-) + H2O + Oxidized thioredoxin  (cytosol)
   Genes: (AGOBELDC_03015 and AGOBELDC_01489 and AGOBELDC_01490) or (AGOBELDC_01792 and AGOBELDC_01489 and AGOBELDC_01490)

350. Hydrogen peroxide reductase (thioredoxin)
   hydrogen peroxide + Reduced thioredoxin → 2 H2O + Oxidized thioredoxin  (cytosol)
   Genes: (AGOBELDC_03015 and AGOBELDC_01704) or AGOBELDC_00815 or (AGOBELDC_01792 and AGOBELDC_01704)

351. DsbD reductase
   Fused thiol:disulfide interchange protein (oxidized) + Reduced thioredoxin → Fused thiol:disulfide interchange protein (reduced) + Oxidized thioredoxin  (cytosol)
   Genes: (AGOBELDC_01792 and AGOBELDC_03433) or (AGOBELDC_03015 and AGOBELDC_03433)

352. Heme O synthase
   2-trans,6-trans-farnesyl diphosphate(3-) + H2O + ferroheme b(2-) → ferroheme o(2-) + diphosphate(3-)  (cytosol)
   Genes: AGOBELDC_04192

353. isochorismate synthase
   chorismate(2-) → isochorismate(2-)  (cytosol)
   Genes: AGOBELDC_04339

354. Dihydroneopterin monophosphate dephosphorylase
   7,8-dihydroneopterin 3'-phosphate(2-) + H2O → Dihydroneopterin + phosphate  (cytosol)

355. Dihydroneopterin epimerase
   Dihydroneopterin ⇌ 7,8-dihydromonapterin  (cytosol)
   Genes: AGOBELDC_02288

356. Cyanide sulfurtransferase
   hydrogen cyanide + Thiosulfate → hydron + sulfite + thiocyanate  (cytosol)
   Genes: AGOBELDC_02643 or AGOBELDC_01840 or AGOBELDC_01737

357. GDP-D-mannose dehydratase
   GDP-alpha-D-mannose(2-) → Ecoli_panGEMs__gdpofuc_DUP1 + H2O  (cytosol)
   Genes: AGOBELDC_01313

358. GDP-4-dehydro-6-deoxy-D-mannose epimerase
   Ecoli_panGEMs__gdpofuc_DUP1 → GDP-4-dehydro-6-deoxy-alpha-D-mannose(2-)  (cytosol)
   Genes: AGOBELDC_01312

359. glutaminase
   L-glutamine + H2O → L-glutamate(1-) + ammonium  (cytosol)
   Genes: AGOBELDC_04251 or AGOBELDC_00663

360. DTDP-4-amino-4,6-dideoxy-D-glucose transaminase
   dTDP-4-dehydro-6-deoxy-alpha-D-glucose(2-) + L-glutamate(1-) → 2-oxoglutarate(2-) + DTDP-4-amino-4,6-dideoxy-D-galactose  (cytosol)
   Genes: AGOBELDC_03024

361. L-ascorbate 6-phosphate lactonase
   L-ascorbate-6-phosphate + H2O → 3-dehydro-L-gulonate 6-phosphate + hydron  (cytosol)
   Genes: AGOBELDC_03491

362. Phosphonate hydrogenase (periplasm)
   H2O + hydrogenphosphite → dihydrogen + phosphate  (periplasm)
   Genes: AGOBELDC_04148

363. Cyanide sulfurtransferase (periplasmic)
   hydrogen cyanide + Thiosulfate → hydron + sulfite + thiocyanate  (periplasm)
   Genes: AGOBELDC_00529

364. superoxide dismutase, EC 1.15.1.1
   2 hydron + 2 superoxide → hydrogen peroxide + dioxygen  (periplasm)
   Genes: AGOBELDC_00751

365. Core oligosaccharide lipid A:hexadecanoate transferase (n-C16:0) (extracellular membrane)
   Core oligosaccharide lipid A + hydron + hexadecanoate → H2O + Hepta-acylated core oligosaccharide lipid A (E. coli)  (extracellular space)
   Genes: AGOBELDC_04368

366. Lipid A:hexadecanoate transferase (n-C16:0) (extracellular membrane)
   hydron + hexadecanoate + (Kdo)2-lipid A(6-) (E. coli) → H2O + Hepta-acylated KDO(2)-lipid (A)  (extracellular space)
   Genes: AGOBELDC_04368

367. Enterobacterial common antigen polymerase (periplasm)
   2 alpha-D-FucNAc4-(1->4)-beta-D-ManNAcA-(1->4)-D-GlcNAc-undecaprenyl diphosphate(3-) → (enterobacterial common antigen)x2 undecaprenyl-diphosphate + hydron + ditrans,polycis-undecaprenyl diphosphate(3-)  (periplasm)
   Genes: AGOBELDC_03018 and AGOBELDC_03027

368. Enterobacterial common antigen polymerase (periplasm)
   (enterobacterial common antigen)x2 undecaprenyl-diphosphate + alpha-D-FucNAc4-(1->4)-beta-D-ManNAcA-(1->4)-D-GlcNAc-undecaprenyl diphosphate(3-) → (enterobacterial common antigen)x3 undecaprenyl-diphosphate + hydron + ditrans,polycis-undecaprenyl diphosphate(3-)  (periplasm)
   Genes: AGOBELDC_03018 and AGOBELDC_03027

369. Enterobacterial common antigen polymerase (periplasm)
   (enterobacterial common antigen)x3 undecaprenyl-diphosphate + alpha-D-FucNAc4-(1->4)-beta-D-ManNAcA-(1->4)-D-GlcNAc-undecaprenyl diphosphate(3-) → (enterobacterial common antigen)x4 undecaprenyl-diphosphate + hydron + ditrans,polycis-undecaprenyl diphosphate(3-)  (periplasm)
   Genes: AGOBELDC_03018 and AGOBELDC_03027

370. Enterobacterial common antigen (x4) O-antigen ligase (periplasm)
   Core oligosaccharide lipid A + (enterobacterial common antigen)x4 undecaprenyl-diphosphate → (enterobacterial common antigen)x4 core oligosaccharide lipid A + hydron + ditrans,polycis-undecaprenyl diphosphate(3-)  (periplasm)
   Genes: AGOBELDC_02852

371. Lipid A core kinase (periplasm)
   Core oligosaccharide lipid A + ditrans,polycis-undecaprenyl diphosphate(3-) → Core oligosaccharide lipid A diphosphate + ditrans,polycis-undecaprenyl phosphate(2-)  (periplasm)
   Genes: AGOBELDC_01430

372. Fe(III)hydroxamate reductase
   2 Fe(III)hydroxamate + 1,5-dihydroriboflavin → 2 iron(2+) + 2 Fe(III)hydoxamate, unloaded + 2 hydron + riboflavin  (cytosol)

373. Fe-enterobactin reduction (Fe(III)-unloading)
   2 Fe-enterobactin + 1,5-dihydroriboflavin → 2 enterobactin + 2 iron(2+) + 2 hydron + riboflavin  (cytosol)

374. 4-amino-4-deoxy-L-arabinotransferase (LPS lipid A modification, periplasmic face of membrane))
   Core oligosaccharide lipid A + Undecaprenyl phosphate-4-amino-4-deoxy-L-arabinose → 4-Amino-4-deoxy-L-arabinose modified core oligosaccharide lipid A + ditrans,polycis-undecaprenyl phosphate(2-)  (periplasm)
   Genes: AGOBELDC_01512

375. N-Acetyl-D-glucosamine(anhydrous)N-Acetylmuramyl-tetrapeptide amidase
   N-Acetyl-D-glucosamine(anhydrous)N-Acetylmuramyl-tetrapeptide + H2O → L-alanine-D-glutamate-meso-2,6-diaminoheptanedioate-D-alanine + N-Acetyl-D-glucosamine(anhydrous)N-Acetylmuramic acid  (cytosol)
   Genes: AGOBELDC_03870

376. Tetrapeptide L,D-carboxypeptidase
   L-alanine-D-glutamate-meso-2,6-diaminoheptanedioate-D-alanine + H2O → L-alanine-D-glutamate-meso-2,6-diaminoheptanedioate + D-alanine  (cytosol)
   Genes: AGOBELDC_00370

377. L-alanyl-gamma-D-glutamyl-meso-diaminopimelate hydrolase
   L-alanine-D-glutamate-meso-2,6-diaminoheptanedioate + H2O → meso-2,6-diaminopimelic acid dizwitterion + L-alanyl-D-glutamate(1-)  (cytosol)
   Genes: AGOBELDC_00547

378. UDP-N-acetylmuramate:L-alanyl-gamma-D-glutamyl-meso-diaminopimelate ligase
   L-alanine-D-glutamate-meso-2,6-diaminoheptanedioate + ATP(4-) + UDP-N-acetyl-alpha-D-muramate(3-) → ADP(3-) + hydron + phosphate + UDP-N-acetyl-alpha-D-muramoyl-L-alanyl-D-gamma-glutamyl-meso-2,6-diaminoheptanedioate(4-)  (cytosol)
   Genes: AGOBELDC_03537

379. D-Amino acid dehydrogenase
   D-alanine + FAD + H2O → FADH2(2-) + ammonium + pyruvate  (cytosol)
   Genes: AGOBELDC_00364

380. UDP-N-acetylmuramate:L-alanyl-gamma-D-glutamyl-meso-diaminopimelate-D-alanine ligase
   L-alanine-D-glutamate-meso-2,6-diaminoheptanedioate-D-alanine + ATP(4-) + UDP-N-acetyl-alpha-D-muramate(3-) → ADP(3-) + hydron + phosphate + UDP-N-acetylmuramoyl-L-alanyl-D-gamma-glutamyl-meso-2,6-diaminopimelate-D-alanine  (cytosol)
   Genes: AGOBELDC_03537

381. UDP-N-acetylmuramoyl-L-alanyl-D-gamma-glutamyl-meso-2,6-diaminopimelate-D-alanine L,D-carboxypeptidase
   H2O + UDP-N-acetylmuramoyl-L-alanyl-D-gamma-glutamyl-meso-2,6-diaminopimelate-D-alanine → D-alanine + UDP-N-acetyl-alpha-D-muramoyl-L-alanyl-D-gamma-glutamyl-meso-2,6-diaminoheptanedioate(4-)  (cytosol)
   Genes: AGOBELDC_00370

382. N-Acetyl-D-glucosamine(anhydrous)N-Acetylmuramyl beta -1,4-N-acetylglucosaminidase
   N-Acetyl-D-glucosamine(anhydrous)N-Acetylmuramic acid + H2O → N-acetyl-D-glucosamine + 1,6-anhydro-N-acetyl-beta-muramate  (cytosol)
   Genes: AGOBELDC_00242

383. 2,3-diaminopropionate amonnia lyase
   2,3-diaminopropionate + H2O → 2 ammonium + pyruvate  (cytosol)
   Genes: AGOBELDC_02065

384. Aerobactin reductase
   2 Aerobactin + 1,5-dihydroriboflavin → 2 aerobactinate(3-) + 2 iron(2+) + 2 hydron + riboflavin  (cytosol)

385. Ferroxamine reductase
   2 Generic ferrioxamine-Fe-III + 1,5-dihydroriboflavin → 2 iron(2+) + 2 Ferroxamine minus Fe(3) + 2 hydron + riboflavin  (cytosol)
   Genes: AGOBELDC_03722

386. Ferrichrome reductase
   2 Ferrichrome + 1,5-dihydroriboflavin → 2 iron(2+) + 2 Ferrichrome minus Fe(III) + 2 hydron + riboflavin  (cytosol)

387. Coprogen(Fe(III)) reductase
   2 Coprogen + 1,5-dihydroriboflavin → 2 Coprogen unloaded (no Fe(III)) + 2 iron(2+) + 2 hydron + riboflavin  (cytosol)

388. Alpha-amylase
   1,4-alpha-D-glucan → Maltohexaose  (cytosol)
   Genes: AGOBELDC_01080

389. Alpha-amylase (periplasm)
   1,4-alpha-D-glucan → Maltohexaose  (periplasm)
   Genes: AGOBELDC_02802

390. N-Acetyl-D-glucosamine(anhydrous)N-Acetylmuramyl-tetrapeptide L,D-carboxypeptidase
   N-Acetyl-D-glucosamine(anhydrous)N-Acetylmuramyl-tetrapeptide + H2O → D-alanine + N-Acetyl-D-glucosamine(anhydrous)N-Acetylmuramyl-tripeptide  (cytosol)
   Genes: AGOBELDC_00370

391. N-Acetyl-D-glucosamine(anhydrous)N-Acetylmuramyl-tripeptide amidase
   N-Acetyl-D-glucosamine(anhydrous)N-Acetylmuramyl-tripeptide + H2O → L-alanine-D-glutamate-meso-2,6-diaminoheptanedioate + N-Acetyl-D-glucosamine(anhydrous)N-Acetylmuramic acid  (cytosol)
   Genes: AGOBELDC_03870

392. N-Acetyl-D-glucosamine(anhydrous)N-Acetylmuramyl-tripeptide beta -1,4-N-acetylglucosaminidase
   N-Acetyl-D-glucosamine(anhydrous)N-Acetylmuramyl-tripeptide + H2O → N-acetyl-D-glucosamine + 1,6-anhydrous-N-Acetylmuramyl-tripeptide  (cytosol)
   Genes: AGOBELDC_00242

393. Anhydrous-N-Acetylmuramyl-tripeptide amidase
   1,6-anhydrous-N-Acetylmuramyl-tripeptide + H2O → L-alanine-D-glutamate-meso-2,6-diaminoheptanedioate + 1,6-anhydro-N-acetyl-beta-muramate  (cytosol)
   Genes: AGOBELDC_03870

394. Selenophosphate synthase
   ATP(4-) + H2O + selanide → adenosine 5'-monophosphate(2-) + phosphate + Selenophosphate  (cytosol)
   Genes: AGOBELDC_00866

395. selenophosphate:O-phospho-L-seryl-tRNASec selenium transferase
   Ecoli_panGEMs__C16638 + H2O + Selenophosphate → 2 phosphate + Ecoli_panGEMs__sectrna  (cytosol)
   Genes: AGOBELDC_02823

396. Undecaprenyl phosphate-L-Ara4FN transferase
   ditrans,polycis-undecaprenyl phosphate(2-) + UDP-4-deoxy-4-formamido-beta-L-arabinopyranose(2-) → Undecaprenyl phosphate-4-amino-4-formyl-L-arabinose + UDP(3-)  (cytosol)
   Genes: AGOBELDC_01509

397. Undecaprenyl phosphate-L-Ara4FN formylase
   H2O + Undecaprenyl phosphate-4-amino-4-formyl-L-arabinose → formate + Undecaprenyl phosphate-4-amino-4-deoxy-L-arabinose  (cytosol)
   Genes: AGOBELDC_01511

398. Heptosyltransferase II (LPS core synthesis)
   ADP-L-glycero-beta-D-manno-heptose(2-) + heptosyl-(KDO)2-lipid A(6-) → ADP(3-) + hydron + Heptosyl-heptosyl-kdo2-lipidA  (cytosol)
   Genes: AGOBELDC_02850

399. LPS heptose kinase I (LPS core synthesis)
   ATP(4-) + Heptosyl-heptosyl-kdo2-lipidA → ADP(3-) + hydron + Phospho-heptosyl-heptosyl-kdo2-lipidA  (cytosol)
   Genes: AGOBELDC_02860

400. Heptosyltransferase III (LPS core synthesis)
   ADP-L-glycero-beta-D-manno-heptose(2-) + Phospho-heptosyl-heptosyl-kdo2-lipidA → ADP(3-) + hydron + Heptosyl-phospho-heptosyl-heptosyl-kdo2-lipidA  (cytosol)
   Genes: AGOBELDC_02862

401. LPS heptose kinase II (LPS core synthesis)
   ATP(4-) + Heptosyl-phospho-heptosyl-heptosyl-kdo2-lipidA → ADP(3-) + hydron + Phospho-heptosyl-phospho-heptosyl-heptosyl-kdo2-lipidA  (cytosol)
   Genes: AGOBELDC_02855

402. 3-deoxy-D-manno-octulosonic acid transferase III (LPS core biosynthesis)
   CMP-3-deoxy-beta-D-manno-octulosonate(2-) + Phospho-heptosyl-phospho-heptosyl-heptosyl-kdo2-lipidA → cytidine 5'-monophosphate(2-) + hydron + Kdo-phospho-heptosyl-phospho-heptosyl-heptosyl-kdo2-lipidA  (cytosol)
   Genes: AGOBELDC_02854

403. Rhamnosyltransferase I (LPS core biosynthesis)
   dTDP-6-deoxy-beta-L-mannose(2-) + Kdo-phospho-heptosyl-phospho-heptosyl-heptosyl-kdo2-lipidA → dTDP(3-) + hydron + Inner core oligosaccharide lipid A (E coli)  (cytosol)
   Genes: AGOBELDC_02859

404. Glucosyltransferase I (LPS core synthesis)
   Inner core oligosaccharide lipid A (E coli) + UDP-alpha-D-glucose(2-) → Glucosyl-inner core oligosaccharide lipid A + hydron + UDP(3-)  (cytosol)
   Genes: AGOBELDC_02861

405. Galactosyltransferase I (LPS core synthesis)
   Glucosyl-inner core oligosaccharide lipid A + UDP-alpha-D-glucose(2-) → Galactosyl-glucosyl-inner core oligosaccharide lipid A + hydron + UDP(3-)  (cytosol)
   Genes: AGOBELDC_02858

406. Glucosyltransferase II (LPS core synthesis)
   Galactosyl-glucosyl-inner core oligosaccharide lipid A + UDP-alpha-D-glucose(2-) → Glucosyl-galactosyl-glucosyl-inner core oligosaccharide lipid A + hydron + UDP(3-)  (cytosol)
   Genes: AGOBELDC_02857

407. Glucosyltransferase III (LPS core synthesis)
   Glucosyl-galactosyl-glucosyl-inner core oligosaccharide lipid A + UDP-alpha-D-glucose(2-) → Glucosyl-glucosyl-galactosyl-glucosyl-inner core oligosaccharide lipid A + hydron + UDP(3-)  (cytosol)
   Genes: AGOBELDC_02856

408. Heptosyltransferase IV (LPS core synthesis)
   ADP-L-glycero-beta-D-manno-heptose(2-) + Glucosyl-glucosyl-galactosyl-glucosyl-inner core oligosaccharide lipid A → ADP(3-) + Core oligosaccharide lipid A + hydron  (cytosol)
   Genes: AGOBELDC_02853

409. ATP maintenance requirement
   ATP(4-) + H2O → ADP(3-) + hydron + phosphate  (cytosol)
   Genes: AGOBELDC_04393 or AGOBELDC_03459

410. Phosphoribosylaminoimidazole synthase
   ATP(4-) + 2-formamido-N(1)-(5-O-phosphonato-beta-D-ribosyl)acetamidine → ADP(3-) + 5-amino-1-(5-phospho-D-ribosyl)imidazole + 2 hydron + phosphate  (cytosol)
   Genes: AGOBELDC_01711

411. Phosphoribosylaminoimidazole carboxylase
   5-amino-1-(5-phospho-D-ribosyl)imidazole + ATP(4-) + hydrogencarbonate → 5-carboxylatoamino-1-(5-O-phosphonato-D-ribosyl)imidazole(3-) + ADP(3-) + hydron + phosphate  (cytosol)
   Genes: AGOBELDC_04288

412. Phospholipase A1 (phosphatidylethanolamine, n-C14:0) (periplasm)
   H2O + Phosphatidylethanolamine (ditetradecanoyl, n-C14:0) → PE(0:0/14:0) + hydron + tetradecanoate  (periplasm)
   Genes: AGOBELDC_03057

413. Phospholipase A1 (phosphatidylethanolamine, n-C16:1) (periplasm)
   H2O + Phosphatidylethanolamine (dihexadec-9enoyl, n-C16:1) → 2-Acyl-sn-glycero-3-phosphoethanolamine (n-C16:1) + hydron + palmitoleate  (periplasm)
   Genes: AGOBELDC_03057

414. Lysophospholipase L2 (2-acylglycerophosphoglycerol, n-C16:1)
   2-Acyl-sn-glycero-3-phosphoglycerol (n-C16:1) + H2O → sn-glycero-3-phosphoglycerol(1-) + hydron + palmitoleate  (cytosol)
   Genes: AGOBELDC_03062

415. Lysophospholipase L2 (2-acylglycerophosphoglycerol, n-C18:1)
   2-Acyl-sn-glycero-3-phosphoglycerol (n-C18:1) + H2O → sn-glycero-3-phosphoglycerol(1-) + hydron + oleate  (cytosol)
   Genes: AGOBELDC_03062

416. Lysophospholipase L2 (2-acylglycerophosphoethanolamine, n-C14:1)
   2-Acyl-sn-glycero-3-phosphoethanolamine (n-C14:1) + H2O → glycerophosphatidylethanolamine + hydron + myristoleate  (cytosol)
   Genes: AGOBELDC_03062

417. Lysophospholipase L2 (2-acylglycerophosphoethanolamine, n-C16:1)
   2-Acyl-sn-glycero-3-phosphoethanolamine (n-C16:1) + H2O → glycerophosphatidylethanolamine + hydron + palmitoleate  (cytosol)
   Genes: AGOBELDC_03062

418. Lysophospholipase L2 (2-acylglycerophosphoethanolamine, n-C18:1)
   2-Acyl-sn-glycero-3-phosphoethanolamine (n-C18:1) + H2O → glycerophosphatidylethanolamine + hydron + oleate  (cytosol)
   Genes: AGOBELDC_03062

419. Lysophospholipase L2 (2-acylglycerophosphoglycerol, n-C18:0)
   2-Acyl-sn-glycero-3-phosphoglycerol (n-C18:0) + H2O → sn-glycero-3-phosphoglycerol(1-) + hydron + octadecanoate  (cytosol)
   Genes: AGOBELDC_03062

420. Lysophospholipase L2 (2-acylglycerophosphoglycerol, n-C14:1)
   2-Acyl-sn-glycero-3-phosphoglycerol (n-C14:1) + H2O → sn-glycero-3-phosphoglycerol(1-) + hydron + myristoleate  (cytosol)
   Genes: AGOBELDC_03062

421. Phospholipase A1 (phosphatidylethanolamine, n-C12:0) (periplasm)
   H2O + Phosphatidylethanolamine (didodecanoyl, n-C12:0) → 2-Acyl-sn-glycero-3-phosphoethanolamine (n-C12:0) + dodecanoate + hydron  (periplasm)
   Genes: AGOBELDC_03057

422. Apolipoprotein N-acyltransferase (phosphatidylethanolamine, periplasm)
   Applipoprotein + 1,2-dihexadecanoyl-sn-glycero-3-phosphoethanolamine zwitterion → 2-hexadecanoyl-sn-glycero-3-phosphoethanolamine zwitterion + Lipoprotein  (periplasm)
   Genes: AGOBELDC_00782 and AGOBELDC_04400

423. Phospholipase A1 (phosphatidylethanolamine, n-C18:1) (periplasm)
   H2O + Phosphatidylethanolamine (dioctadec-11-enoyl, n-C18:1) → 2-Acyl-sn-glycero-3-phosphoethanolamine (n-C18:1) + hydron + oleate  (periplasm)
   Genes: AGOBELDC_03057

424. Phosphatidylglycerol phosphate phosphatase (periplasm, n-C14:0)
   H2O + Phosphatidylglycerophosphate (ditetradecanoyl, n-C14:0) → Phosphatidylglycerol (ditetradecanoyl, n-C14:0) + phosphate  (periplasm)
   Genes: AGOBELDC_04182 or AGOBELDC_00501

425. Phospholipase A1 (phosphatidylglycerol, n-C14:0) (periplasm)
   H2O + Phosphatidylglycerol (ditetradecanoyl, n-C14:0) → 2-Acyl-sn-glycero-3-phosphoglycerol (n-C14:0) + hydron + tetradecanoate  (periplasm)
   Genes: AGOBELDC_03057

426. Phospholipase A2 (phosphatidylglycerol, n-C14:0) (periplasm)
   H2O + Phosphatidylglycerol (ditetradecanoyl, n-C14:0) → 1-tetradecanoyl-sn-glycero-3-phospho-(1'-sn-glycerol)(1-) + hydron + tetradecanoate  (periplasm)
   Genes: AGOBELDC_03057

427. Cardiolipin synthase (periplasmic, n-C14:0)
   2 Phosphatidylglycerol (ditetradecanoyl, n-C14:0) ⇌ Cardiolipin (tetratetradecanoyl, n-C14:0) + glycerol  (periplasm)
   Genes: AGOBELDC_00470 or AGOBELDC_04535

428. Cardiolipin hydrolase (periplasm, n-C14:0)
   Cardiolipin (tetratetradecanoyl, n-C14:0) + H2O → hydron + 1,2-dimyrsitoylphosphatidate(2-) + Phosphatidylglycerol (ditetradecanoyl, n-C14:0)  (periplasm)

429. Phospholipase A2 (phosphatidate, n-C14:0) (periplasm)
   H2O + 1,2-dimyrsitoylphosphatidate(2-) → 1-tetradecanoyl-sn-glycerol 3-phosphate + hydron + tetradecanoate  (periplasm)
   Genes: AGOBELDC_03057

430. Lysophospholipase L1 (2-acylglycerophosphotidate, n-C14:0) (periplasm)
   1-tetradecanoyl-sn-glycerol 3-phosphate + H2O → sn-glycerol 3-phosphate(2-) + hydron + tetradecanoate  (periplasm)
   Genes: AGOBELDC_04261

431. Phospholipase A1 (phosphatidate, n-C14:0) (periplasm)
   H2O + 1,2-dimyrsitoylphosphatidate(2-) → 2-tetradecanoyl-sn-glycerol 3-phosphate + tetradecanoate  (periplasm)
   Genes: AGOBELDC_03057

432. Cardiolipin synthase (periplasmic, n-C18:0)
   2 Phosphatidylglycerol (dioctadecanoyl, n-C18:0) ⇌ Cardiolipin (tetraoctadecanoyl, n-C18:0) + glycerol  (periplasm)
   Genes: AGOBELDC_00470 or AGOBELDC_04535

433. Cardiolipin hydrolase (periplasm, n-C18:0)
   Cardiolipin (tetraoctadecanoyl, n-C18:0) + H2O → hydron + 1,2-dioctadecanoyl-sn-glycerol 3-phosphate + Phosphatidylglycerol (dioctadecanoyl, n-C18:0)  (periplasm)

434. Phosphatidate phosphatase (periplasmic, n-C18:0)
   H2O + 1,2-dioctadecanoyl-sn-glycerol 3-phosphate → 1,2-dioctadecanoyl-sn-glycerol + phosphate  (periplasm)
   Genes: AGOBELDC_00501

435. Phospholipase A2 (phosphatidate, n-C18:0) (periplasm)
   H2O + 1,2-dioctadecanoyl-sn-glycerol 3-phosphate → 1-stearoyl-sn-glycero-3-phosphate(2-) + hydron + octadecanoate  (periplasm)
   Genes: AGOBELDC_03057

436. Phospholipase A1 (phosphatidate, n-C18:0) (periplasm)
   H2O + 1,2-dioctadecanoyl-sn-glycerol 3-phosphate → 2-octadecanoyl-sn-glycerol 3-phosphate + octadecanoate  (periplasm)
   Genes: AGOBELDC_03057

437. Phospholipase A1 (phosphatidylglycerol, n-C18:0) (periplasm)
   H2O + Phosphatidylglycerol (dioctadecanoyl, n-C18:0) → 2-Acyl-sn-glycero-3-phosphoglycerol (n-C18:0) + hydron + octadecanoate  (periplasm)
   Genes: AGOBELDC_03057

438. Phospholipase A2 (phosphatidylglycerol, n-C18:0) (periplasm)
   H2O + Phosphatidylglycerol (dioctadecanoyl, n-C18:0) → 1-octadecanoyl-sn-glycero-3-phospho-(1'-sn-glycerol)(1-) + hydron + octadecanoate  (periplasm)
   Genes: AGOBELDC_03057

439. Cardiolipin synthase (periplasmic, n-C18:1)
   2 Phosphatidylglycerol (dioctadec-11-enoyl, n-C18:1) ⇌ Cardiolipin (tetraoctadec-11-enoyl, n-C18:1) + glycerol  (periplasm)
   Genes: AGOBELDC_00470 or AGOBELDC_04535

440. Cardiolipin hydrolase (periplasm, n-C18:1)
   Cardiolipin (tetraoctadec-11-enoyl, n-C18:1) + H2O → hydron + 1,2-dioctadec-11-enoyl-sn-glycerol 3-phosphate + Phosphatidylglycerol (dioctadec-11-enoyl, n-C18:1)  (periplasm)

441. Phospholipase A1 (phosphatidate, n-C18:1) (periplasm)
   H2O + 1,2-dioctadec-11-enoyl-sn-glycerol 3-phosphate → 2-octadec-11-enoyl-sn-glycerol 3-phosphate + oleate  (periplasm)
   Genes: AGOBELDC_03057